Xenobiotics metabolism in Escherichia coli KTE82
Subsystem of AGORA2 Escherichia coli KTE82, a genome-scale metabolic model of Escherichia coli KTE82, version 2.01. It holds 35 reactions and 43 genes.

reaction | equation | compartment | EC | gene rule | PMID
AMMCL: 2-Aryl-2-methylmalonate carboxy-lyase | 2-Aryl-2-methylmalonate + H+ <=> 2-Arylpropionate + CO2 | cytosol | - | WP_001283461.1 or WGM_RS10985 | -
APOR: alcophosphamide:NAD+ oxidoreductase | Aldophosphamide + H+ + NADH <=> Alcophosphamide + NAD+ | cytosol | - | WP_000645191.1 or WP_001058802.1 or WP_001362455.1 or WGM_RS04935 or WGM_RS16790 or WGM_RS01625 or WGM_RS22735 or WGM_RS17810 | -
CBZALDDH: 2-carboxybenzaldehyde dehydrogenase | H2O + NAD+ + o-Formylbenzoic acid <=> 2 H+ + NADH + Phthalate | cytosol | - | WGM_RS05950 or WP_001289182.1 or WP_000799946.1 | -
CHAOR: Cyclohexylamine:oxygen oxidoreductase (deaminating) | Cyclohexylamine + H2O + O2 => Cyclohexanone + Hydrogen peroxide + Ammonium | cytosol | - | WGM_RS10020 or WP_001094406.1 | -
HCHACHL: (1-Hydroxycyclohexan-1-yl)acetyl-CoA cyclohexanone-lyase | (1-Hydroxycyclohexan-1-yl)acetyl-CoA <=> Acetyl-CoA + Cyclohexanone + H+ | cytosol | - | WGM_RS22615 or WP_001013499.1 | -
CLPOR: cis-3-Chloro-2-propene-1-ol:NAD+ oxidoreductase | cis-3-Chloro-2-propene-1-ol + NAD+ <=> cis-3-Chloroallyl aldehyde + H+ + NADH | cytosol | - | WGM_RS17810 or WGM_RS22735 or WGM_RS16790 or WGM_RS01625 or WGM_RS04935 or WP_001362455.1 or WP_001058802.1 or WP_000645191.1 | -
CSPRNAH: Cephalosporin-C acetylhdrolase | Cephalosporin C + H2O <=> Acetate + Deacetylcephalosporin C + H+ | cytosol | - | WP_001309096.1 | -
DCAMT: Malonyl-CoA:3,4-dichloroaniline N-malonyltransferase | 3,4-Dichloroaniline + Malonyl-CoA <=> N-(3,4-Dichlorophenyl)-malonamate + CoA | cytosol | - | WP_000187915.1 or WGM_RS16880 | -
DCMTHCL: Dichloromethane chloride-lyase (chloride-hydrolysing) | Dichloromethane + H2O <=> 2 Hydrochloric Acid + formaldehyde | cytosol | - | WP_000281696.1 or WGM_RS07700 or WGM_RS03875 | -
FALDOR: formaldehyde:NAD+ oxidoreductase (mycothiol-formylating) | formaldehyde + Mycothiol + NAD+ <=> H+ + NADH + S-Formylmycothiol | cytosol | - | WP_000799946.1 or WP_001289182.1 or WGM_RS05950 | -
DHFUAH: 5,6-dihydro-5-fluorouracil amidohydrolase | 5,6-Dihydro-5-fluorouracil + H2O <=> alpha-Fluoro-beta-ureidopropionic acid + H+ | cytosol | - | WGM_RS02190 or WGM_RS00830 | -
DOFCAH: 5-deoxy-5-fluorocytidine aminohydrolase | 5-Deoxy-5-fluorocytidine + H2O + H+ <=> 5-Deoxy-5-fluorouridine + Ammonium | cytosol | - | WGM_RS21575 | -
FASPIH: N-Formimino-L-aspartate iminohydrolase | H2O + N-Formimino-L-aspartate <=> N-Formyl-L-aspartate + Ammonium | cytosol | - | WGM_RS21640 | -
FDOUPT: ATP:5-fluorodeoxyuridine 5-phosphotransferase | 5-Fluorodeoxyuridine + ATP <=> 5-Fluorodeoxyuridine monophosphate + ADP | cytosol | - | WP_001173673.1 | -
FUDNPT: ATP:5-fluorouridine 5-phosphotransferase | 5-Fluorouridine + ATP <=> 5-Fluorouridine monophosphate + ADP | cytosol | - | WP_000808352.1 or WGM_RS08960 | -
FUMNPRT: 5-fluorouridine monophosphate:diphosphate phospho-alpha-D-ribosyl-transferase | 5-Fluorouracil + H+ + 5-Phospho-alpha-D-ribose 1-diphosphate <=> 5-Fluorouridine monophosphate + Diphosphate | cytosol | - | WP_000334221.1 or WGM_RS11225 | -
GEMPPT: ATP:guanidinoethyyl-methyl-phosphate phosphotransferase | ATP + Guanidinoethyl methyl phosphate <=> ADP + H+ + N-Phosphoguanidinoethyl methyl phosphate | cytosol | - | WGM_RS10405 or WP_000529576.1 | -
HBZLFCL: 4-Hydroxybenzoylformate carboxy-lyase | 4-Hydroxybenzoylformate + H+ <=> 4-Hydroxybenzaldehyde (iJN746) + CO2 | cytosol | - | WGM_RS14700 | -
HMR_7038: Trichloroethanol:NAD+ Oxidoreductase | Chloral Hydrate + H+ + NADH => Trichloroethanol + H2O + NAD+ | cytosol | 1.1.1.1 | WGM_RS16790 or WGM_RS01625 or WGM_RS04935 or WGM_RS17810 or WGM_RS22735 or WP_001058802.1 or WP_000645191.1 or WP_001362455.1 | -
HMSALDOR: 4-Hydroxymethylsalicylaldehyde: NAD+ Oxidoreductase | 2-Hydroxy-4-hydroxymethyl-benzaldehyde + H2O + NAD+ <=> 4-Hydroxymethylsalicylate + 2 H+ + NADH | cytosol | - | WP_001289182.1 or WGM_RS05950 or WP_000799946.1 | -
HNALDOR: 1-Hydroxy-2-naphthaldehyde: NAD+ Oxidoreductase | 1-Hydroxy-2-naphthaldehyde + H2O + NAD+ <=> 1-Hydroxy-2-naphthoate + 2 H+ + NADH | cytosol | - | WGM_RS05950 or WP_001289182.1 or WP_000799946.1 | -
HOCHCCOAH: 2-hydroxy-6-oxocyclohexane-1-carbonyl-CoA hydrolase (decyclizing) | 6-Oxo-2-hydroxycyclohexane-1-carboxyl-CoA + H2O <=> 3-Hydroxypimelyl-CoA + H+ | cytosol | - | WP_000419039.1 or WGM_RS12005 or WP_000425460.1 or WGM_RS22600 | -
HPTHOOR: 4-hydroxy-5-phenyltetrahydro-1,3-oxazin-2-one:NAD+ oxidoreductase | 4-Hydroxy-5-phenyltetrahydro-1,3-oxazin-2-one + NAD+ <=> 5-Phenyl-1,3-oxazinane-2,4-dione + H+ + NADH | cytosol | - | WP_000645191.1 or WP_001058802.1 or WP_001362455.1 or WGM_RS04935 or WGM_RS01625 or WGM_RS16790 or WGM_RS22735 or WGM_RS17810 | -
IPBET: 3-Isopropylbut-3-enoyl-CoA thioesterase | 3-Isopropylbut-3-enoyl-CoA + H2O <=> 3-Isopropylbut-3-enoic acid + CoA + 2 H+ | cytosol | - | WP_000419039.1 or WP_000425460.1 or WGM_RS12005 or WGM_RS22600 | -
KCHCCOAH: 2-Ketocyclohexane-1-carboxyl-CoA Hydrolase | 2-Oxocyclohexane-1-carbonyl-CoA + H2O <=> 2 H+ + Pimeloyl-CoA | cytosol | - | WGM_RS12005 or WP_000425460.1 or WGM_RS22600 or WP_000419039.1 | -
MDOCPPT: ATP:5-methyldeoxycytidine-5-phosphate phosphotransferase | ATP + Deoxy-5-methylcytidylate <=> 5-Methyldeoxycytidine diphosphate + ADP | cytosol | - | WP_000224573.1 | -
MSALDOR: 3-Methylsalicylaldehyde: NAD+ Oxidoreductase | H2O + 2-Hydroxy-3-methylbenzaldehyde + NAD+ <=> 3-Methylsalicylate + 2 H+ + NADH | cytosol | - | WP_000799946.1 or WGM_RS05950 or WP_001289182.1 | -
NPTHALDOR: 1-Naphthaldehyde: NAD+ Oxidoreductase | 1-Naphthaldehyde + H2O + NAD+ <=> alpha-Naphthoic acid + 2 H+ + NADH | cytosol | - | WGM_RS05950 or WP_001289182.1 or WP_000799946.1 | -
NPTHLTOR: 2-Naphthaldehyde: NAD+ Oxidoreductase | 2-Naphthaldehyde + H2O + NAD+ <=> beta-Naphthoic acid + 2 H+ + NADH | cytosol | - | WGM_RS05950 or WP_001289182.1 or WP_000799946.1 | -
PCNH: Penicillin hydrolase | H2O + Penicillin <=> H+ + Penicilloic acid | cytosol | - | WGM_RS00830 or WGM_RS02190 | -
PNCLNH: Penicillin G Hydrolase | H2O + Penicillin G => Benzylpenicilloic acid + H+ | cytosol | - | WGM_RS02190 or WGM_RS00830 | -
PPDMCOR: 2-phenyl-1,3-propanediol monocarbamate:NAD+ oxidoreductase | 2-Phenyl-1,3-propanediol monocarbamate + NAD+ <=> 3-Carbamoyl-2-phenylpropionaldehyde + H+ + NADH | cytosol | - | WP_001058802.1 or WP_000645191.1 or WP_001362455.1 or WGM_RS16790 or WGM_RS01625 or WGM_RS04935 or WGM_RS17810 or WGM_RS22735 | -
TCLPOR: trans-3-Chloro-2-propene-1-ol:NAD+ oxidoreductase | NAD+ + trans-3-Chloro-2-propene-1-ol <=> H+ + NADH + trans-3-Chloroallyl aldehyde | cytosol | - | WGM_RS22735 or WGM_RS17810 or WGM_RS04935 or WGM_RS01625 or WGM_RS16790 or WP_001362455.1 or WP_000645191.1 or WP_001058802.1 | -
TIMNPOR: 6-thioinosine 5-monophosphate:NAD+ oxidoreductase | 6-Thioinosine 5-monophosphate + H2O + NAD+ <=> 6-Thioxanthine 5-monophosphate + H+ + NADH | cytosol | - | WP_001296289.1 | -
VMCNPT: ATP:viomycin O-phosphotransferase | ATP + Viomycin <=> ADP + H+ + O-Phosphoviomycin | cytosol | - | WGM_RS02720 or WP_000002913.1 | -

Genes: WP_001283461.1, WGM_RS10985, WP_000645191.1, WP_001058802.1, WP_001362455.1, WGM_RS04935, WGM_RS16790, WGM_RS01625, WGM_RS22735, WGM_RS17810, WGM_RS05950, WP_001289182.1, WP_000799946.1, WGM_RS10020, WP_001094406.1, WP_001309096.1, WP_000187915.1, WGM_RS16880, WP_000281696.1, WGM_RS07700, WGM_RS03875, WGM_RS02190, WGM_RS00830, WGM_RS21575, WGM_RS21640, WP_001173673.1, WP_000808352.1, WGM_RS08960, WP_000334221.1, WGM_RS11225, WGM_RS10405, WP_000529576.1, WGM_RS14700, WGM_RS22615, WP_001013499.1, WP_000419039.1, WGM_RS12005, WP_000425460.1, WGM_RS22600, WP_000224573.1, WP_001296289.1, WGM_RS02720, WP_000002913.1